Lactobacillus plantarum strain P22 (Tjmoutinho/Lactobacillus): Terpenoid backbone biosynthesis
Organism: Lactiplantibacillus plantarum
9 reactions and 13 genes.
The model file names no subsystems; reactions are grouped by the subsystem or pathway that their identifiers have in BiGG, VMH, KEGG or MetaCyc, so a group may be only a fragment of its pathway.

1. ATP:(R)-mevalonate 5-phosphotransferase (rxn01607_c), EC 2.7.1.36
   ATP + Mevalonic acid <=> ADP + H+ + 5-phosphomevalonate  (cytosol)
   Genes: 1590_._325_._peg_._2645 or (1590_._325_._peg_._1553 or 1590_._325_._peg_._1970 or 1590_._325_._peg_._471)

2. ATP:(R)-5-phosphomevalonate phosphotransferase (rxn02322_c), EC 2.7.4.2
   ATP + H+ + 5-phosphomevalonate <=> ADP + 5-diphosphomevalonate  (cytosol)
   Genes: 1590_._325_._peg_._2647

3. ATP:(R)-5-diphosphomevalonate carboxy-lyase (adding ATP; isopentenyl-diphosphate-forming) (rxn00829_c), EC 4.1.1.33
   ATP + 5-diphosphomevalonate => ADP + Phosphate + CO2 + Isopentenyldiphosphate  (cytosol)
   Genes: 1590_._325_._peg_._2646

4. trans,trans-Farnesyl-diphosphate:isopentenyl-diphosphate farnesyltranstransferase (rxn01486_c), EC 2.5.1.29
   Isopentenyldiphosphate + Farnesyldiphosphate => PPi + H+ + Geranylgeranyl diphosphate  (cytosol)
   Genes: (1590_._325_._peg_._1944 or 1590_._325_._peg_._2750) or 1590_._325_._peg_._2749

5. Isopentenyl-diphosphate delta3-delta2-isomerase (rxn00830_c), EC 5.3.3.2
   Isopentenyldiphosphate <=> DMAPP  (cytosol)
   Genes: 1590_._325_._peg_._2648

6. Dimethylallyl-diphosphate:isopentenyl-diphosphate (rxn01213_c), EC 2.5.1.1
   Isopentenyldiphosphate + DMAPP => PPi + H+ + Geranyldiphosphate  (cytosol)
   Genes: 1590_._325_._peg_._1237

7. Geranyl-diphosphate:isopentenyl-diphosphate geranyltrans-transferase (rxn01466_c), EC 2.5.1.10
   Isopentenyldiphosphate + Geranyldiphosphate => PPi + H+ + Farnesyldiphosphate  (cytosol)
   Genes: 1590_._325_._peg_._1237 or 1590_._325_._peg_._1237

8. Undecaprenyl diphosphate synthase (rxn09345_c), EC 2.5.1.31
   8 Isopentenyldiphosphate + Farnesyldiphosphate <=> 8 PPi + 8 H+ + Bactoprenyl diphosphate  (cytosol)
   Genes: 1590_._325_._peg_._896

9. (R)-Mevalonate:NAD+ oxidoreductase (CoA-acetylating) (rxn01500_c), EC 1.1.1.88
   2 NAD + CoA + Mevalonic acid <=> 2 NADH + 2 H+ + HMG-CoA  (cytosol)
   Genes: 1590_._325_._peg_._1418

Genes: 1590_._325_._peg_._1944, 1590_._325_._peg_._2750, 1590_._325_._peg_._2749, 1590_._325_._peg_._2648, 1590_._325_._peg_._2646, 1590_._325_._peg_._2645, 1590_._325_._peg_._1553, 1590_._325_._peg_._1970, 1590_._325_._peg_._471, 1590_._325_._peg_._1418, 1590_._325_._peg_._1237, 1590_._325_._peg_._2647, 1590_._325_._peg_._896